Pentose phosphate pathway in Salmonella enterica subsp enterica serovar Agona str SH11G1113
Subsystem of AGORA2 Salmonella enterica subsp enterica serovar Agona str SH11G1113, a genome-scale metabolic model of Salmonella enterica subsp enterica serovar Agona str SH11G1113, version 2.01. It holds 29 reactions and 56 genes.

1. 5-dehydro-D-gluconate reductase (5DGLCNR), EC 1.1.1.69
   5-Dehydro-D-gluconate + proton + Nicotinamide adenine dinucleotide phosphate - reduced <-> D-gluconate + Nicotinamide adenine dinucleotide phosphate  (cytosol)
   Genes: (F434_RS45075 or F434_RS36370) or (WP_000125688.1 or WP_000998688.1)

2. D-Glucono-1,5-lactone lactonohydrolase (G15LACH), EC 3.1.1.17
   Gluconolactone + Water <-> D-gluconate + proton  (cytosol)
   Genes: WP_000210991.1

3. Gluconate dehydratase (GLCND), EC 4.2.1.39
   D-gluconate -> 2-Dehydro-3-deoxy-D-gluconate + Water  (cytosol)
   Genes: WP_001273722.1 or F434_RS46560

4. gluconokinase (GNK), EC 2.7.1.12
   ATP + D-gluconate -> 6-Phospho-D-gluconate + ADP + proton  (cytosol)
   Genes: (F434_RS42930 or WP_000108340.1 or F434_RS45085) or (F434_RS42930 or WP_000108340.1 or F434_RS45085)

5. 6-phosphogluconate dehydratase (EDD), EC 4.2.1.12
   6-Phospho-D-gluconate -> 2-Dehydro-3-deoxy-D-gluconate 6-phosphate + Water  (cytosol)
   Genes: 1263410.4.3652_2.peg

6. 2-dehydro-3-deoxy-phosphogluconate aldolase (EDA), EC 4.1.2.14
   2-Dehydro-3-deoxy-D-gluconate 6-phosphate -> Glyceraldehyde 3-phosphate + Pyruvate  (cytosol)

7. Transaldolase (TALA), EC 2.2.1.2
   Glyceraldehyde 3-phosphate + Sedoheptulose 7-phosphate <-> D-Erythrose 4-phosphate + D-Fructose 6-phosphate  (cytosol)
   Genes: 1263410.4.4485_41.peg or 1263410.4.4736_41.peg

8. Sedoheptulose 1,7-bisphosphate D-glyceraldehyde-3-phosphate-lyase (FBA3), EC 4.1.2.13
   Sedoheptulose 1,7-bisphosphate <-> Dihydroxyacetone phosphate + D-Erythrose 4-phosphate  (cytosol)
   Genes: F434_RS37925 or F434_RS33235

9. Transketolase (TKT2), EC 2.2.1.1
   D-Erythrose 4-phosphate + D-xylulose 5-phosphate(2-) <-> D-Fructose 6-phosphate + Glyceraldehyde 3-phosphate  (cytosol)
   Genes: 1263410.4.2806_42.peg or 1263410.4.293_44.peg or 1263410.4.294_43.peg or 1263410.4.4737_42.peg

10. D-xylulose-5-phosphate:thiamin diphosphate glycolaldehydetransferase (TDPGAT)
   proton + Thiamine diphosphate + D-xylulose 5-phosphate(2-) <-> alpha,beta-Dihydroxyethyl-ThDP + Glyceraldehyde 3-phosphate  (cytosol)
   Genes: WP_000006778.1

11. Transketolase (TKT1), EC 2.2.1.1
   alpha-D-Ribose 5-phosphate + D-xylulose 5-phosphate(2-) <-> Glyceraldehyde 3-phosphate + Sedoheptulose 7-phosphate  (cytosol)
   Genes: 1263410.4.2806_42.peg or 1263410.4.293_44.peg or 1263410.4.294_43.peg or 1263410.4.4737_42.peg

12. ATPSedoheptulose 7-phosphate 1-phosphotransferase (PFK_3), EC 2.7.1.11
   ATP + Sedoheptulose 7-phosphate -> ADP + proton + Sedoheptulose 1,7-bisphosphate  (cytosol)
   Genes: F434_RS38530

13. Phosphogluconate Dehydrogenase (GND), EC 1.1.1.351, 1.1.1.44
   6-Phospho-D-gluconate + Nicotinamide adenine dinucleotide phosphate -> Carbon dioxide + Nicotinamide adenine dinucleotide phosphate - reduced + D-ribulose 5-phosphate(2-)  (cytosol)
   Genes: 1263410.4.1740_18.peg or 1263410.4.2120_18.peg

14. Ribulose 5-Phosphate 3-Epimerase (RPE), EC 5.1.3.1
   D-ribulose 5-phosphate(2-) <-> D-xylulose 5-phosphate(2-)  (cytosol)
   Genes: (WP_000816286.1 or F434_RS38615 or F434_RS33955) or (WP_001747576.1_B or F434_RS34610 or F434_RS32960 or WP_001747576.1_A)

15. Ribose-5-Phosphate Isomerase (RPI), EC 5.3.1.6
   alpha-D-Ribose 5-phosphate <-> D-ribulose 5-phosphate(2-)  (cytosol)
   Genes: F434_RS37950 or WP_000189741.1

16. Deoxyribokinase (DRBK), EC 2.7.1.15
   ATP + 2-deoxy-D-ribose -> 2-deoxy-D-ribose 5-phosphate(2-) + ADP + proton  (cytosol)
   Genes: WP_000350272.1 or WP_000844730.1 or F434_RS31015 or WP_001520529.1 or F434_RS25125

17. Deoxyribose-Phosphate Aldolase (DRPA), EC 4.1.2.4
   2-deoxy-D-ribose 5-phosphate(2-) -> Acetaldehyde + Glyceraldehyde 3-phosphate  (cytosol)

18. 2-Deoxy-D-Ribose 1-Phosphate 1, 5-Phosphomutase Ec:5.4.2.7 (r0570)
   2-Deoxy-D-ribose 1-phosphate <-> 2-deoxy-D-ribose 5-phosphate(2-)  (cytosol)
   Genes: (F434_RS30460 or WP_000816454.1) or F434_RS44350

19. glucose 6-phosphate dehydrogenase (G6PDH2)
   D-Glucose 6-phosphate + Nicotinamide adenine dinucleotide phosphate -> 6-phospho-D-glucono-1,5-lactone + proton + Nicotinamide adenine dinucleotide phosphate - reduced  (cytosol)
   Genes: F434_RS41830 or (WP_000301711.1 or WP_000240837.1)

20. 6-Phosphogluconolactonase (PGL), EC 3.1.1.31
   6-phospho-D-glucono-1,5-lactone + Water -> 6-Phospho-D-gluconate + proton  (cytosol)
   Genes: 1263410.4.43_32.peg

21. Glucose dehydrogenase (ubiquinone-8 as acceptor), periplasmatic (GLCDepp)
   D-glucose [periplasm] + Water [periplasm] + Ubiquinone-8 [cytosol] -> D-gluconate [periplasm] + proton [periplasm] + Ubiquinol-8 [cytosol]

22. L-idonate 5-dehydrogenase (IDOND), EC 1.1.1.264
   5-Dehydro-D-gluconate + proton + Nicotinamide adenine dinucleotide - reduced <-> L-Idonate + Nicotinamide adenine dinucleotide  (cytosol)
   Genes: (WP_001131634.1 or F434_RS45080 or F434_RS36360 or WP_000453362.1) or (F434_RS45080 or WP_001131634.1 or WP_000453362.1 or F434_RS36360)

23. L-indonate 5-dehydrogenase (NADP) (IDOND2), EC 1.1.1.264
   5-Dehydro-D-gluconate + proton + Nicotinamide adenine dinucleotide phosphate - reduced -> L-Idonate + Nicotinamide adenine dinucleotide phosphate  (cytosol)
   Genes: (F434_RS45080 or WP_001131634.1 or F434_RS36360 or WP_000453362.1) or (WP_001131634.1 or F434_RS45080 or WP_000453362.1 or F434_RS36360)

24. Phosphopentomutase (PPM), EC 5.4.2.-, 5.4.2.2, 5.4.2.7
   alpha-D-Ribose 1-phosphate <-> alpha-D-Ribose 5-phosphate  (cytosol)
   Genes: (F434_RS30460 or WP_000816454.1) or F434_RS44350

25. Phosphoribosylpyrophosphate Synthetase (PRPPS), EC 2.7.6.1
   ATP + alpha-D-Ribose 5-phosphate <-> AMP + proton + 5-Phospho-alpha-D-ribose 1-diphosphate  (cytosol)
   Genes: (WP_001518537.1 or F434_RS32840) or WP_000226841.1

26. Ribokinase (RBK), EC 2.7.1.15
   ATP + D-ribose -> ADP + proton + alpha-D-Ribose 5-phosphate  (cytosol)
   Genes: WP_001520529.1 or F434_RS25125 or WP_000350272.1 or WP_000844730.1 or F434_RS31015

27. D-Ribulokinase (RBK_D), EC 2.7.1.47
   ATP + D-ribulose -> ADP + proton + D-ribulose 5-phosphate(2-)  (cytosol)
   Genes: (WP_000951827.1 or F434_RS40775) or (WP_001182167.1 or F434_RS33265)

28. L-ribulokinase (L-ribulose) (RBK_L1), EC 2.7.1.16
   ATP + L-Ribulose -> ADP + proton + L-Ribulose 5-phosphate  (cytosol)
   Genes: WP_000951827.1 or F434_RS40775

29. Xylulokinase (XYLK), EC 2.7.1.17
   ATP + D-xylulose -> ADP + proton + D-xylulose 5-phosphate(2-)  (cytosol)
   Genes: F434_RS30860

Genes: F434_RS45075, F434_RS36370, WP_000125688.1, WP_000998688.1, WP_000350272.1, WP_000844730.1, F434_RS31015, WP_001520529.1, F434_RS25125, 1263410.4.3652_2.peg, F434_RS37925, F434_RS33235, WP_000210991.1, F434_RS41830, WP_000301711.1, WP_000240837.1, WP_001273722.1, F434_RS46560, 1263410.4.1740_18.peg, 1263410.4.2120_18.peg, F434_RS42930, WP_000108340.1, F434_RS45085, WP_001131634.1, F434_RS45080, F434_RS36360, WP_000453362.1, F434_RS38530, 1263410.4.43_32.peg, F434_RS30460, WP_000816454.1, F434_RS44350, WP_001518537.1, F434_RS32840, WP_000226841.1, WP_000951827.1, F434_RS40775, WP_001182167.1, F434_RS33265, WP_000816286.1, F434_RS38615, F434_RS33955, WP_001747576.1_B, F434_RS34610, F434_RS32960, WP_001747576.1_A, F434_RS37950, WP_000189741.1, 1263410.4.4485_41.peg, 1263410.4.4736_41.peg, WP_000006778.1, 1263410.4.2806_42.peg, 1263410.4.293_44.peg, 1263410.4.294_43.peg, 1263410.4.4737_42.peg, F434_RS30860